One subsystem of SRR9220099.asm1 (Gibbons-Lab/2021_microbiome_course_data), a genome-scale metabolic model of an organism or community that the file does not name: 8 reactions and 18 genes.
The model file names no subsystems; reactions are grouped by the subsystem or pathway that their identifiers have in BiGG, VMH, KEGG or MetaCyc, so a group may be only a fragment of its pathway.

1. Aminoacetone:oxygen oxidoreductase(deaminating)(flavin-containing), EC 1.4.3.21, 1.4.3.4, 1.4.3.6
   Aminoacetone + H2O + O2 → Hydrogen peroxide + Methylglyoxal + Ammonium  (cytosol)
   Genes: k141_83_17

2. Aldose reductase (methylglyoxal), EC 1.1.1.-
   H+ + Methylglyoxal + Nicotinamide adenine dinucleotide phosphate - reduced → Acetol cytosol + Nicotinamide adenine dinucleotide phosphate  (cytosol)
   Genes: k141_104_48 or k141_141_64 or k141_141_73 or k141_174_24 or k141_175_16 or k141_223_20 or k141_76_2 or k141_79_39 or k141_98_5 or k141_99_88

3. Glyoxalase III, EC 4.2.1.130
   H2O + Methylglyoxal → H+ + D-Lactate  (cytosol)
   Genes: k141_164_2

4. D-Lactaldehyde:NAD+ 1-oxidoreductase, EC 1.1.1.78, 1.1.1.79
   H+ + Methylglyoxal + Nicotinamide adenine dinucleotide - reduced → D-Lactaldehyde + Nicotinamide adenine dinucleotide  (cytosol)
   Genes: k141_141_73 or k141_223_20 or k141_99_23

5. Lacaldehyde reductase (R-propane-1,2-diol forming), EC 1.1.1.77
   H+ + D-Lactaldehyde + Nicotinamide adenine dinucleotide - reduced ⇌ (R)-Propane-1,2-diol + Nicotinamide adenine dinucleotide  (cytosol)
   Genes: k141_141_73 or k141_223_53

6. Lactoylglutathione lyase, EC 4.4.1.5
   Reduced glutathione + Methylglyoxal → (R)-S-Lactoylglutathione  (cytosol)
   Genes: k141_104_15 or k141_164_2 or k141_174_250

7. Hydroxyacylglutathione hydrolase, EC 3.1.2.6
   H2O + (R)-S-Lactoylglutathione → Reduced glutathione + H+ + D-Lactate  (cytosol)
   Genes: k141_164_2 or k141_76_7

8. Methylglyoxal synthase, EC 4.2.3.3
   Dihydroxyacetone phosphate → Methylglyoxal + Phosphate  (cytosol)
   Genes: k141_48_146 (can also be spontaneous)

Genes: k141_83_17, k141_104_48, k141_141_64, k141_141_73, k141_174_24, k141_175_16, k141_223_20, k141_76_2, k141_79_39, k141_98_5, k141_99_88, k141_164_2, k141_76_7, k141_99_23, k141_223_53, k141_104_15, k141_174_250, k141_48_146

Subsystem: Methylglyoxal Metabolism